SRR22360821_bin.11 (ParkinsonLab/Chicken_microbiome): L-valine degradation III (oxidative Stickland reaction)
Organism: an organism or community that the file does not name
3 reactions and 1 gene.

- 2-Oxoglutarate + L-Leucine ⇌ L-Glutamate + 4MOP in the cytosol. L-Leucine:2-oxoglutarate aminotransferase (EC 2.6.1.42), encoded by k141_103047_2240_3226.
- 2-Oxoglutarate + L-Valine ⇌ L-Glutamate + 3-Methyl-2-oxobutanoate in the cytosol. L-Valine:2-oxoglutarate aminotransferase (EC 2.6.1.42), encoded by k141_103047_2240_3226.
- 2-Oxoglutarate + L-Isoleucine ⇌ L-Glutamate + 3MOP in the cytosol. L-Isoleucine:2-oxoglutarate aminotransferase (EC 2.6.1.42), encoded by k141_103047_2240_3226.